Brucella_melitensis_16M_SEED_model (yw595/SEED): Pyrimidine utilization
Organism: Brucella melitensis
6 reactions and 3 genes.

- NADP + Hydrouracil <-> NADPH + H+ + Uracil in the cytosol. 5,6-Dihydrouracil:NADP+ oxidoreductase (EC 1.3.1.2), encoded by peg.1638.
- NADP + Dihydrothymine <-> NADPH + H+ + Thymine in the cytosol. 5,6-Dihydrothymine:NADP+ oxidoreductase (EC 1.3.1.2), encoded by peg.1638.
- H2O + Dihydrothymine <-> H+ + 3-Ureidoisobutyrate in the cytosol. 5,6-Dihydrothymine amidohydrolase (EC 3.5.2.2), encoded by peg.1643.
- H2O + 2 H+ + 3-Ureidoisobutyrate -> CO2 + NH3 + 3-Aminoisobutanoate in the cytosol. 3-Ureidoisobutyrate amidohydrolase (EC 3.5.1.6), encoded by peg.1642.
- H2O + Hydrouracil -> H+ + 3-Ureidopropanoate in the cytosol. 5,6-Dihydrouracil amidohydrolase (EC 3.5.2.2), encoded by peg.1643.
- H2O + 2 H+ + 3-Ureidopropanoate -> CO2 + NH3 + beta-Alanine in the cytosol. N-Carbamoyl-beta-alanine amidohydrolase (EC 3.5.1.6), encoded by peg.1642.

Genes: peg.1642, peg.1638, peg.1643